One subsystem of SRR9274701.asm1 (Gibbons-Lab/2021_microbiome_course_data), a genome-scale metabolic model of an organism or community that the file does not name: 14 reactions and 12 genes.
The model file names no subsystems; reactions are grouped by the subsystem or pathway that their identifiers have in BiGG, VMH, KEGG or MetaCyc, so a group may be only a fragment of its pathway.

1. Sedoheptulose 1,7-bisphosphate D-glyceraldehyde-3-phosphate-lyase, EC 4.1.2.13
   Sedoheptulose 1,7-bisphosphate ⇌ Dihydroxyacetone phosphate + D-Erythrose 4-phosphate  (cytosol)
   Genes: k141_23_191

2. Transaldolase, EC 2.2.1.2
   Glyceraldehyde 3-phosphate + Sedoheptulose 7-phosphate ⇌ D-Erythrose 4-phosphate + D-Fructose 6-phosphate  (cytosol)
   Genes: k141_14_47

3. Transketolase, EC 2.2.1.1
   D-Erythrose 4-phosphate + D-Xylulose 5-phosphate ⇌ D-Fructose 6-phosphate + Glyceraldehyde 3-phosphate  (cytosol)
   Genes: k141_14_46

4. Transketolase, EC 2.2.1.1
   Alpha-D-Ribose 5-phosphate + D-Xylulose 5-phosphate ⇌ Glyceraldehyde 3-phosphate + Sedoheptulose 7-phosphate  (cytosol)
   Genes: k141_14_46

5. Glucose 6-phosphate dehydrogenase, EC 1.1.1.363, 1.1.1.49
   D-Glucose 6-phosphate + NADP+ ⇌ 6-phospho-D-glucono-1,5-lactone + H+ + NADPH  (cytosol)
   Genes: k141_23_99

6. 6-phosphogluconolactonase, EC 3.1.1.31
   6-phospho-D-glucono-1,5-lactone + H2O → 6-Phospho-D-gluconate + H+  (cytosol)
   Genes: k141_23_101 or k141_23_99 or k141_3_139

7. 6-phosphogluconate dehydratase, EC 4.2.1.12
   6-Phospho-D-gluconate → 2-Dehydro-3-deoxy-D-gluconate 6-phosphate + H2O  (cytosol)
   Genes: k141_33_8

8. 2-dehydro-3-deoxy-phosphogluconate aldolase, EC 4.1.2.14, 4.1.2.55
   2-Dehydro-3-deoxy-D-gluconate 6-phosphate → Glyceraldehyde 3-phosphate + Pyruvate  (cytosol)

9. Phosphogluconate dehydrogenase, EC 1.1.1.351, 1.1.1.44
   6-Phospho-D-gluconate + NADP+ → CO2 + NADPH + D-Ribulose 5-phosphate  (cytosol)
   Genes: k141_23_102

10. Ribulose 5-phosphate 3-epimerase, EC 5.1.3.1
   D-Ribulose 5-phosphate ⇌ D-Xylulose 5-phosphate  (cytosol)
   Genes: k141_35_12

11. Phosphoketolase (xylulose-5-phosphate utilizing)
   Phosphate + D-Xylulose 5-phosphate → Acetyl phosphate + Glyceraldehyde 3-phosphate + H2O  (cytosol)
   Genes: k141_1_21

12. Ribose-5-phosphate isomerase, EC 5.3.1.6
   Alpha-D-Ribose 5-phosphate ⇌ D-Ribulose 5-phosphate  (cytosol)
   Genes: k141_41_110

13. Glucose 6 phosphate isomerase, EC 5.1.3.15, 5.3.1.9
   D-Glucose 6-phosphate ⇌ Beta D glucose 6 phosphate  (cytosol)
   Genes: k141_31_28

14. Beta-D-Glucose-6-phosphate NADP+ 1-oxoreductase, EC 1.1.1.363, 1.1.1.49
   Beta D glucose 6 phosphate + NADP+ → 6-phospho-D-glucono-1,5-lactone + H+ + NADPH  (cytosol)
   Genes: k141_23_99

Genes: k141_33_8, k141_23_191, k141_23_99, k141_31_28, k141_23_102, k141_23_101, k141_3_139, k141_1_21, k141_35_12, k141_41_110, k141_14_47, k141_14_46

Subsystem: Pentose phosphate pathway